# Nucleotide metabolism - Flavobacterium sp. YJ01
KEGG pathway fly01232
Organism: Flavobacterium sp. YJ01 (Prokaryotes > Bacteria > Bacteroidota > Flavobacterium)
Derived from the reference map by orthology, which does not show that the pathway is active here.
Only part of this genome's gene assignments is listed here.
Class: Pathway map

## Reactions
- dUTP => dUMP. dUTP + H2O <=> dUMP + Diphosphate (R02100, EC 3.6.1.23). Catalysed by dUTP diphosphatase: dut (P0R33_12505).
- IMP => Inosine. IMP + H2O <=> Inosine + Orthophosphate (R01126, EC 3.1.3.5). Catalysed by 5'/3'-nucleotidase: surE (P0R33_10630).
- AMP => Adenosine. AMP + H2O <=> Adenosine + Orthophosphate (R00183, EC 3.1.3.5). Catalysed by 5'/3'-nucleotidase: surE.
- N6-(1,2-Dicarboxyethyl)-AMP => AMP. N6-(1,2-Dicarboxyethyl)-AMP <=> Fumarate + AMP (R01083, EC 4.3.2.2). Catalysed by adenylosuccinate lyase: purB (P0R33_17460).
- UMP <=> UDP. ATP + UMP <=> ADP + UDP (R00158, EC 2.7.4.22). Catalysed by uridylate kinase: pyrH (P0R33_14650).
- GMP => Guanosine. GMP + H2O <=> Guanosine + Orthophosphate (R01227, EC 3.1.3.5). Catalysed by 5'/3'-nucleotidase: surE.
- Hypoxanthine => IMP. IMP + Diphosphate <=> Hypoxanthine + 5-Phospho-alpha-D-ribose 1-diphosphate (R01132, EC 2.4.2.8). Catalysed by hypoxanthine phosphoribosyltransferase: P0R33_15315.
- dGMP => Deoxyguanosine. dGMP + H2O <=> Deoxyguanosine + Orthophosphate (R01968, EC 3.1.3.5). Catalysed by 5'/3'-nucleotidase: surE.
- Guanine => GMP. GMP + Diphosphate <=> Guanine + 5-Phospho-alpha-D-ribose 1-diphosphate (R01229, EC 2.4.2.8). Catalysed by hypoxanthine phosphoribosyltransferase: P0R33_15315.
- Uracil => UMP. UMP + Diphosphate <=> Uracil + 5-Phospho-alpha-D-ribose 1-diphosphate (R00966, EC 2.4.2.9). Catalysed by uracil phosphoribosyltransferase: upp (P0R33_12600).
- UMP => Uridine. UMP + H2O <=> Uridine + Orthophosphate (R00963, EC 3.1.3.5). Catalysed by 5'/3'-nucleotidase: surE.
- Uridine => UMP. ATP + Uridine <=> ADP + UMP (R00964, EC 2.7.1.48). Catalysed by uridine kinase: udk (P0R33_17235).
- Uridine => UMP. GTP + Uridine <=> GDP + UMP (R00968, EC 2.7.1.48). Catalysed by uridine kinase: udk.
- CMP => Cytidine. CMP + H2O <=> Cytidine + Orthophosphate (R00511, EC 3.1.3.5). Catalysed by 5'/3'-nucleotidase: surE.
- Cytidine => CMP. ATP + Cytidine <=> ADP + CMP (R00513, EC 2.7.1.48). Catalysed by uridine kinase: udk.
- CMP <=> CDP. ATP + CMP <=> ADP + CDP (R00512, EC 2.7.4.25). Catalysed by CMP/dCMP kinase: cmk (P0R33_23080).
- Cytidine => CMP. GTP + Cytidine <=> GDP + CMP (R00517, EC 2.7.1.48). Catalysed by uridine kinase: udk.
- Cytidine => Uridine. Cytidine + H2O <=> Uridine + Ammonia (R01878, EC 3.5.4.5). Catalysed by cytidine deaminase: cdd (P0R33_10040).
- dUMP => Deoxyuridine. dUMP + H2O <=> Deoxyuridine + Orthophosphate (R02102, EC 3.1.3.5). Catalysed by 5'/3'-nucleotidase: surE.
- dCMP => Deoxycytidine. dCMP + H2O <=> Deoxycytidine + Orthophosphate (R01664, EC 3.1.3.5). Catalysed by 5'/3'-nucleotidase: surE.
- dCMP <=> dCDP. ATP + dCMP <=> ADP + dCDP (R01665, EC 2.7.4.25). Catalysed by CMP/dCMP kinase: cmk.
- Deoxycytidine => Deoxyuridine. Deoxycytidine + H2O <=> Deoxyuridine + Ammonia (R02485, EC 3.5.4.5). Catalysed by cytidine deaminase: cdd.
- dTMP => Thymidine. dTMP + H2O <=> Thymidine + Orthophosphate (R01569, EC 3.1.3.5). Catalysed by 5'/3'-nucleotidase: surE.
- Xanthine => Xanthosine 5'-phosphate. Xanthosine 5'-phosphate + Diphosphate <=> Xanthine + 5-Phospho-alpha-D-ribose 1-diphosphate (R02142, EC 2.4.2.8). Catalysed by hypoxanthine phosphoribosyltransferase: P0R33_15315.
- Xanthosine 5'-phosphate => Xanthosine. Xanthosine 5'-phosphate + H2O <=> Xanthosine + Orthophosphate (R02719, EC 3.1.3.5). Catalysed by 5'/3'-nucleotidase: surE.
- 2'-Deoxyinosine 5'-phosphate => Deoxyinosine. 2'-Deoxyinosine 5'-phosphate + H2O <=> Deoxyinosine + Orthophosphate (R12958, EC 3.1.3.5). Catalysed by 5'/3'-nucleotidase: surE.
- dAMP => Deoxyadenosine. dAMP + H2O <=> Deoxyadenosine + Orthophosphate (R02088, EC 3.1.3.5). Catalysed by 5'/3'-nucleotidase: surE.

## Modules complete in this genome
- Adenine ribonucleotide biosynthesis, IMP => ADP,ATP (M00049)
